Reactions with no subsystem in Komagataella phaffii GS115 (part 110 of 129)
Subsystem of modelPP_PHO (edkerk/pcSecYeastSpecies), a genome-scale metabolic model of Komagataella phaffii GS115. It holds 18092 reactions and 849 genes.

16169. r_PAS_chr4_0819_peptide_translation
   1962 H2O + 981 ATP + 981 GTP + 13 L-Tyrosyl-tRNA(Tyr) + 39 L-Alanyl-tRNA(Ala) + 31 L-Arginyl-tRNA(Arg) + 25 L-Asparaginyl-tRNA(Asn) + 4 L-Cysteinyl-tRNA(Cys) + 16 L-Glutaminyl-tRNA(Gln) + 26 Glycyl-tRNA(Gly) + 7 L-Histidyl-tRNA(His) + 34 L-Isoleucyl-tRNA(Ile) + 52 L-Leucyl-tRNA(Leu) + 26 L-Lysine-tRNA (Lys) + 13 L-Methionyl-tRNA (Met) + 16 L-Phenylalanyl-tRNA(Phe) + 26 L-Prolyl-tRNA(Pro) + 41 L-Seryl-tRNA(Ser) + 28 L-Threonyl-tRNA(Thr) + 3 L-Tryptophanyl-tRNA(Trp) + 34 L-Valyl-tRNA(Val) + 24 L-Aspartyl-tRNA(Asp) + 32 L-Glutamyl-tRNA(Glu) => 1962 H+ + 1962 Phosphate + 981 ADP + 981 GDP + 13 tRNA(Tyr) + 39 tRNA(Ala) + 31 tRNA(Arg) + 25 tRNA(Asn) + 4 tRNA(Cys) + 16 tRNA(Gln) + 26 tRNA(Gly) + 7 tRNA(His) + 34 tRNA(Ile) + 52 tRNA(Leu) + 26 tRNA(Lys) + 13 tRNA(Met) + 16 tRNA(Phe) + 26 tRNA(Pro) + 41 tRNA(Ser) + 28 tRNA(Thr) + 3 tRNA(Trp) + 34 tRNA(Val) + 24 tRNA(Asp) + 32 tRNA (Glu) + PAS_chr4_0819_peptide  (cytoplasm)

16170. r_PAS_chr4_0821_peptide_translation
   2658 H2O + 1329 ATP + 1329 GTP + 30 L-Tyrosyl-tRNA(Tyr) + 43 L-Alanyl-tRNA(Ala) + 33 L-Arginyl-tRNA(Arg) + 31 L-Asparaginyl-tRNA(Asn) + 11 L-Cysteinyl-tRNA(Cys) + 15 L-Glutaminyl-tRNA(Gln) + 59 Glycyl-tRNA(Gly) + 23 L-Histidyl-tRNA(His) + 33 L-Isoleucyl-tRNA(Ile) + 49 L-Leucyl-tRNA(Leu) + 38 L-Lysine-tRNA (Lys) + 17 L-Methionyl-tRNA (Met) + 28 L-Phenylalanyl-tRNA(Phe) + 44 L-Prolyl-tRNA(Pro) + 45 L-Seryl-tRNA(Ser) + 37 L-Threonyl-tRNA(Thr) + 9 L-Tryptophanyl-tRNA(Trp) + 36 L-Valyl-tRNA(Val) + 43 L-Aspartyl-tRNA(Asp) + 40 L-Glutamyl-tRNA(Glu) => 2658 H+ + 2658 Phosphate + 1329 ADP + 1329 GDP + 30 tRNA(Tyr) + 43 tRNA(Ala) + 33 tRNA(Arg) + 31 tRNA(Asn) + 11 tRNA(Cys) + 15 tRNA(Gln) + 59 tRNA(Gly) + 23 tRNA(His) + 33 tRNA(Ile) + 49 tRNA(Leu) + 38 tRNA(Lys) + 17 tRNA(Met) + 28 tRNA(Phe) + 44 tRNA(Pro) + 45 tRNA(Ser) + 37 tRNA(Thr) + 9 tRNA(Trp) + 36 tRNA(Val) + 43 tRNA(Asp) + 40 tRNA (Glu) + PAS_chr4_0821_peptide  (cytoplasm)

16171. r_PAS_chr4_0826_peptide_translation
   1346 H2O + 673 ATP + 673 GTP + 8 L-Tyrosyl-tRNA(Tyr) + 19 L-Alanyl-tRNA(Ala) + 21 L-Arginyl-tRNA(Arg) + 24 L-Asparaginyl-tRNA(Asn) + 7 L-Cysteinyl-tRNA(Cys) + 10 L-Glutaminyl-tRNA(Gln) + 14 Glycyl-tRNA(Gly) + 7 L-Histidyl-tRNA(His) + 26 L-Isoleucyl-tRNA(Ile) + 22 L-Leucyl-tRNA(Leu) + 21 L-Lysine-tRNA (Lys) + 5 L-Methionyl-tRNA (Met) + 15 L-Phenylalanyl-tRNA(Phe) + 19 L-Prolyl-tRNA(Pro) + 24 L-Seryl-tRNA(Ser) + 16 L-Threonyl-tRNA(Thr) + 2 L-Tryptophanyl-tRNA(Trp) + 30 L-Valyl-tRNA(Val) + 24 L-Aspartyl-tRNA(Asp) + 22 L-Glutamyl-tRNA(Glu) => 1346 H+ + 1346 Phosphate + 673 ADP + 673 GDP + 8 tRNA(Tyr) + 19 tRNA(Ala) + 21 tRNA(Arg) + 24 tRNA(Asn) + 7 tRNA(Cys) + 10 tRNA(Gln) + 14 tRNA(Gly) + 7 tRNA(His) + 26 tRNA(Ile) + 22 tRNA(Leu) + 21 tRNA(Lys) + 5 tRNA(Met) + 15 tRNA(Phe) + 19 tRNA(Pro) + 24 tRNA(Ser) + 16 tRNA(Thr) + 2 tRNA(Trp) + 30 tRNA(Val) + 24 tRNA(Asp) + 22 tRNA (Glu) + PAS_chr4_0826_peptide  (cytoplasm)

16172. r_PAS_chr4_0830_peptide_translation
   1858 H2O + 929 ATP + 929 GTP + 16 L-Tyrosyl-tRNA(Tyr) + 32 L-Alanyl-tRNA(Ala) + 22 L-Arginyl-tRNA(Arg) + 24 L-Asparaginyl-tRNA(Asn) + 4 L-Cysteinyl-tRNA(Cys) + 11 L-Glutaminyl-tRNA(Gln) + 32 Glycyl-tRNA(Gly) + 18 L-Histidyl-tRNA(His) + 29 L-Isoleucyl-tRNA(Ile) + 52 L-Leucyl-tRNA(Leu) + 28 L-Lysine-tRNA (Lys) + 14 L-Methionyl-tRNA (Met) + 24 L-Phenylalanyl-tRNA(Phe) + 17 L-Prolyl-tRNA(Pro) + 32 L-Seryl-tRNA(Ser) + 19 L-Threonyl-tRNA(Thr) + 3 L-Tryptophanyl-tRNA(Trp) + 28 L-Valyl-tRNA(Val) + 32 L-Aspartyl-tRNA(Asp) + 27 L-Glutamyl-tRNA(Glu) => 1858 H+ + 1858 Phosphate + 929 ADP + 929 GDP + 16 tRNA(Tyr) + 32 tRNA(Ala) + 22 tRNA(Arg) + 24 tRNA(Asn) + 4 tRNA(Cys) + 11 tRNA(Gln) + 32 tRNA(Gly) + 18 tRNA(His) + 29 tRNA(Ile) + 52 tRNA(Leu) + 28 tRNA(Lys) + 14 tRNA(Met) + 24 tRNA(Phe) + 17 tRNA(Pro) + 32 tRNA(Ser) + 19 tRNA(Thr) + 3 tRNA(Trp) + 28 tRNA(Val) + 32 tRNA(Asp) + 27 tRNA (Glu) + PAS_chr4_0830_peptide  (cytoplasm)

16173. r_PAS_chr4_0836_peptide_translation
   2586 H2O + 1293 ATP + 1293 GTP + 17 L-Tyrosyl-tRNA(Tyr) + 45 L-Alanyl-tRNA(Ala) + 24 L-Arginyl-tRNA(Arg) + 17 L-Asparaginyl-tRNA(Asn) + 5 L-Cysteinyl-tRNA(Cys) + 13 L-Glutaminyl-tRNA(Gln) + 51 Glycyl-tRNA(Gly) + 6 L-Histidyl-tRNA(His) + 37 L-Isoleucyl-tRNA(Ile) + 79 L-Leucyl-tRNA(Leu) + 25 L-Lysine-tRNA (Lys) + 19 L-Methionyl-tRNA (Met) + 44 L-Phenylalanyl-tRNA(Phe) + 37 L-Prolyl-tRNA(Pro) + 59 L-Seryl-tRNA(Ser) + 40 L-Threonyl-tRNA(Thr) + 12 L-Tryptophanyl-tRNA(Trp) + 47 L-Valyl-tRNA(Val) + 33 L-Aspartyl-tRNA(Asp) + 36 L-Glutamyl-tRNA(Glu) => 2586 H+ + 2586 Phosphate + 1293 ADP + 1293 GDP + 17 tRNA(Tyr) + 45 tRNA(Ala) + 24 tRNA(Arg) + 17 tRNA(Asn) + 5 tRNA(Cys) + 13 tRNA(Gln) + 51 tRNA(Gly) + 6 tRNA(His) + 37 tRNA(Ile) + 79 tRNA(Leu) + 25 tRNA(Lys) + 19 tRNA(Met) + 44 tRNA(Phe) + 37 tRNA(Pro) + 59 tRNA(Ser) + 40 tRNA(Thr) + 12 tRNA(Trp) + 47 tRNA(Val) + 33 tRNA(Asp) + 36 tRNA (Glu) + PAS_chr4_0836_peptide  (cytoplasm)

16174. r_PAS_chr4_0840_peptide_translation
   530 H2O + 265 ATP + 265 GTP + 4 L-Tyrosyl-tRNA(Tyr) + 7 L-Alanyl-tRNA(Ala) + 3 L-Arginyl-tRNA(Arg) + 7 L-Asparaginyl-tRNA(Asn) + 2 L-Cysteinyl-tRNA(Cys) + 6 L-Glutaminyl-tRNA(Gln) + 7 Glycyl-tRNA(Gly) + 2 L-Histidyl-tRNA(His) + 6 L-Isoleucyl-tRNA(Ile) + 20 L-Leucyl-tRNA(Leu) + 11 L-Lysine-tRNA (Lys) + 4 L-Methionyl-tRNA (Met) + 6 L-Phenylalanyl-tRNA(Phe) + 4 L-Prolyl-tRNA(Pro) + 10 L-Seryl-tRNA(Ser) + 9 L-Threonyl-tRNA(Thr) + 12 L-Valyl-tRNA(Val) + 5 L-Aspartyl-tRNA(Asp) + 7 L-Glutamyl-tRNA(Glu) => 530 H+ + 530 Phosphate + 265 ADP + 265 GDP + 4 tRNA(Tyr) + 7 tRNA(Ala) + 3 tRNA(Arg) + 7 tRNA(Asn) + 2 tRNA(Cys) + 6 tRNA(Gln) + 7 tRNA(Gly) + 2 tRNA(His) + 6 tRNA(Ile) + 20 tRNA(Leu) + 11 tRNA(Lys) + 4 tRNA(Met) + 6 tRNA(Phe) + 4 tRNA(Pro) + 10 tRNA(Ser) + 9 tRNA(Thr) + 12 tRNA(Val) + 5 tRNA(Asp) + 7 tRNA (Glu) + PAS_chr4_0840_peptide  (cytoplasm)

16175. r_PAS_chr4_0842_peptide_translation
   1286 H2O + 643 ATP + 643 GTP + 16 L-Tyrosyl-tRNA(Tyr) + 16 L-Alanyl-tRNA(Ala) + 8 L-Arginyl-tRNA(Arg) + 18 L-Asparaginyl-tRNA(Asn) + 4 L-Cysteinyl-tRNA(Cys) + 15 L-Glutaminyl-tRNA(Gln) + 22 Glycyl-tRNA(Gly) + 10 L-Histidyl-tRNA(His) + 15 L-Isoleucyl-tRNA(Ile) + 30 L-Leucyl-tRNA(Leu) + 30 L-Lysine-tRNA (Lys) + 4 L-Methionyl-tRNA (Met) + 17 L-Phenylalanyl-tRNA(Phe) + 14 L-Prolyl-tRNA(Pro) + 20 L-Seryl-tRNA(Ser) + 13 L-Threonyl-tRNA(Thr) + 5 L-Tryptophanyl-tRNA(Trp) + 17 L-Valyl-tRNA(Val) + 21 L-Aspartyl-tRNA(Asp) + 26 L-Glutamyl-tRNA(Glu) => 1286 H+ + 1286 Phosphate + 643 ADP + 643 GDP + 16 tRNA(Tyr) + 16 tRNA(Ala) + 8 tRNA(Arg) + 18 tRNA(Asn) + 4 tRNA(Cys) + 15 tRNA(Gln) + 22 tRNA(Gly) + 10 tRNA(His) + 15 tRNA(Ile) + 30 tRNA(Leu) + 30 tRNA(Lys) + 4 tRNA(Met) + 17 tRNA(Phe) + 14 tRNA(Pro) + 20 tRNA(Ser) + 13 tRNA(Thr) + 5 tRNA(Trp) + 17 tRNA(Val) + 21 tRNA(Asp) + 26 tRNA (Glu) + PAS_chr4_0842_peptide  (cytoplasm)

16176. r_PAS_chr4_0847_peptide_translation
   1642 H2O + 821 ATP + 821 GTP + 17 L-Tyrosyl-tRNA(Tyr) + 18 L-Alanyl-tRNA(Ala) + 14 L-Arginyl-tRNA(Arg) + 22 L-Asparaginyl-tRNA(Asn) + L-Cysteinyl-tRNA(Cys) + 11 L-Glutaminyl-tRNA(Gln) + 17 Glycyl-tRNA(Gly) + 12 L-Histidyl-tRNA(His) + 19 L-Isoleucyl-tRNA(Ile) + 48 L-Leucyl-tRNA(Leu) + 19 L-Lysine-tRNA (Lys) + 5 L-Methionyl-tRNA (Met) + 24 L-Phenylalanyl-tRNA(Phe) + 27 L-Prolyl-tRNA(Pro) + 25 L-Seryl-tRNA(Ser) + 15 L-Threonyl-tRNA(Thr) + 10 L-Tryptophanyl-tRNA(Trp) + 32 L-Valyl-tRNA(Val) + 30 L-Aspartyl-tRNA(Asp) + 44 L-Glutamyl-tRNA(Glu) => 1642 H+ + 1642 Phosphate + 821 ADP + 821 GDP + 17 tRNA(Tyr) + 18 tRNA(Ala) + 14 tRNA(Arg) + 22 tRNA(Asn) + tRNA(Cys) + 11 tRNA(Gln) + 17 tRNA(Gly) + 12 tRNA(His) + 19 tRNA(Ile) + 48 tRNA(Leu) + 19 tRNA(Lys) + 5 tRNA(Met) + 24 tRNA(Phe) + 27 tRNA(Pro) + 25 tRNA(Ser) + 15 tRNA(Thr) + 10 tRNA(Trp) + 32 tRNA(Val) + 30 tRNA(Asp) + 44 tRNA (Glu) + PAS_chr4_0847_peptide  (cytoplasm)

16177. r_PAS_chr4_0865_peptide_translation
   1906 H2O + 953 ATP + 953 GTP + 16 L-Tyrosyl-tRNA(Tyr) + 27 L-Alanyl-tRNA(Ala) + 23 L-Arginyl-tRNA(Arg) + 22 L-Asparaginyl-tRNA(Asn) + 10 L-Cysteinyl-tRNA(Cys) + 20 L-Glutaminyl-tRNA(Gln) + 31 Glycyl-tRNA(Gly) + 14 L-Histidyl-tRNA(His) + 24 L-Isoleucyl-tRNA(Ile) + 42 L-Leucyl-tRNA(Leu) + 21 L-Lysine-tRNA (Lys) + 8 L-Methionyl-tRNA (Met) + 22 L-Phenylalanyl-tRNA(Phe) + 23 L-Prolyl-tRNA(Pro) + 50 L-Seryl-tRNA(Ser) + 21 L-Threonyl-tRNA(Thr) + 8 L-Tryptophanyl-tRNA(Trp) + 35 L-Valyl-tRNA(Val) + 26 L-Aspartyl-tRNA(Asp) + 33 L-Glutamyl-tRNA(Glu) => 1906 H+ + 1906 Phosphate + 953 ADP + 953 GDP + 16 tRNA(Tyr) + 27 tRNA(Ala) + 23 tRNA(Arg) + 22 tRNA(Asn) + 10 tRNA(Cys) + 20 tRNA(Gln) + 31 tRNA(Gly) + 14 tRNA(His) + 24 tRNA(Ile) + 42 tRNA(Leu) + 21 tRNA(Lys) + 8 tRNA(Met) + 22 tRNA(Phe) + 23 tRNA(Pro) + 50 tRNA(Ser) + 21 tRNA(Thr) + 8 tRNA(Trp) + 35 tRNA(Val) + 26 tRNA(Asp) + 33 tRNA (Glu) + PAS_chr4_0865_peptide  (cytoplasm)

16178. r_PAS_chr4_0866_peptide_translation
   1658 H2O + 829 ATP + 829 GTP + 15 L-Tyrosyl-tRNA(Tyr) + 36 L-Alanyl-tRNA(Ala) + 27 L-Arginyl-tRNA(Arg) + 12 L-Asparaginyl-tRNA(Asn) + 7 L-Cysteinyl-tRNA(Cys) + 12 L-Glutaminyl-tRNA(Gln) + 19 Glycyl-tRNA(Gly) + 11 L-Histidyl-tRNA(His) + 28 L-Isoleucyl-tRNA(Ile) + 45 L-Leucyl-tRNA(Leu) + 17 L-Lysine-tRNA (Lys) + 3 L-Methionyl-tRNA (Met) + 20 L-Phenylalanyl-tRNA(Phe) + 20 L-Prolyl-tRNA(Pro) + 38 L-Seryl-tRNA(Ser) + 23 L-Threonyl-tRNA(Thr) + 10 L-Tryptophanyl-tRNA(Trp) + 34 L-Valyl-tRNA(Val) + 20 L-Aspartyl-tRNA(Asp) + 17 L-Glutamyl-tRNA(Glu) => 1658 H+ + 1658 Phosphate + 829 ADP + 829 GDP + 15 tRNA(Tyr) + 36 tRNA(Ala) + 27 tRNA(Arg) + 12 tRNA(Asn) + 7 tRNA(Cys) + 12 tRNA(Gln) + 19 tRNA(Gly) + 11 tRNA(His) + 28 tRNA(Ile) + 45 tRNA(Leu) + 17 tRNA(Lys) + 3 tRNA(Met) + 20 tRNA(Phe) + 20 tRNA(Pro) + 38 tRNA(Ser) + 23 tRNA(Thr) + 10 tRNA(Trp) + 34 tRNA(Val) + 20 tRNA(Asp) + 17 tRNA (Glu) + PAS_chr4_0866_peptide  (cytoplasm)

16179. r_PAS_chr4_0874_peptide_translation
   730 H2O + 365 ATP + 365 GTP + 8 L-Tyrosyl-tRNA(Tyr) + 9 L-Alanyl-tRNA(Ala) + 6 L-Arginyl-tRNA(Arg) + 10 L-Asparaginyl-tRNA(Asn) + L-Cysteinyl-tRNA(Cys) + 9 L-Glutaminyl-tRNA(Gln) + 9 Glycyl-tRNA(Gly) + L-Histidyl-tRNA(His) + 13 L-Isoleucyl-tRNA(Ile) + 16 L-Leucyl-tRNA(Leu) + 12 L-Lysine-tRNA (Lys) + 4 L-Methionyl-tRNA (Met) + 11 L-Phenylalanyl-tRNA(Phe) + 6 L-Prolyl-tRNA(Pro) + 18 L-Seryl-tRNA(Ser) + 12 L-Threonyl-tRNA(Thr) + 4 L-Tryptophanyl-tRNA(Trp) + 18 L-Valyl-tRNA(Val) + 9 L-Aspartyl-tRNA(Asp) + 6 L-Glutamyl-tRNA(Glu) => 730 H+ + 730 Phosphate + 365 ADP + 365 GDP + 8 tRNA(Tyr) + 9 tRNA(Ala) + 6 tRNA(Arg) + 10 tRNA(Asn) + tRNA(Cys) + 9 tRNA(Gln) + 9 tRNA(Gly) + tRNA(His) + 13 tRNA(Ile) + 16 tRNA(Leu) + 12 tRNA(Lys) + 4 tRNA(Met) + 11 tRNA(Phe) + 6 tRNA(Pro) + 18 tRNA(Ser) + 12 tRNA(Thr) + 4 tRNA(Trp) + 18 tRNA(Val) + 9 tRNA(Asp) + 6 tRNA (Glu) + PAS_chr4_0874_peptide  (cytoplasm)

16180. r_PAS_chr4_0877_peptide_translation
   1226 H2O + 613 ATP + 613 GTP + 8 L-Tyrosyl-tRNA(Tyr) + 29 L-Alanyl-tRNA(Ala) + 20 L-Arginyl-tRNA(Arg) + 13 L-Asparaginyl-tRNA(Asn) + 3 L-Cysteinyl-tRNA(Cys) + 11 L-Glutaminyl-tRNA(Gln) + 23 Glycyl-tRNA(Gly) + 5 L-Histidyl-tRNA(His) + 17 L-Isoleucyl-tRNA(Ile) + 35 L-Leucyl-tRNA(Leu) + 13 L-Lysine-tRNA (Lys) + 12 L-Methionyl-tRNA (Met) + 14 L-Phenylalanyl-tRNA(Phe) + 14 L-Prolyl-tRNA(Pro) + 25 L-Seryl-tRNA(Ser) + 24 L-Threonyl-tRNA(Thr) + 4 L-Tryptophanyl-tRNA(Trp) + 16 L-Valyl-tRNA(Val) + 10 L-Aspartyl-tRNA(Asp) + 10 L-Glutamyl-tRNA(Glu) => 1226 H+ + 1226 Phosphate + 613 ADP + 613 GDP + 8 tRNA(Tyr) + 29 tRNA(Ala) + 20 tRNA(Arg) + 13 tRNA(Asn) + 3 tRNA(Cys) + 11 tRNA(Gln) + 23 tRNA(Gly) + 5 tRNA(His) + 17 tRNA(Ile) + 35 tRNA(Leu) + 13 tRNA(Lys) + 12 tRNA(Met) + 14 tRNA(Phe) + 14 tRNA(Pro) + 25 tRNA(Ser) + 24 tRNA(Thr) + 4 tRNA(Trp) + 16 tRNA(Val) + 10 tRNA(Asp) + 10 tRNA (Glu) + PAS_chr4_0877_peptide  (cytoplasm)

16181. r_PAS_chr4_0892_peptide_translation
   382 H2O + 191 ATP + 191 GTP + 3 L-Tyrosyl-tRNA(Tyr) + 9 L-Alanyl-tRNA(Ala) + 4 L-Arginyl-tRNA(Arg) + 10 L-Asparaginyl-tRNA(Asn) + 6 L-Glutaminyl-tRNA(Gln) + 3 Glycyl-tRNA(Gly) + L-Histidyl-tRNA(His) + 4 L-Isoleucyl-tRNA(Ile) + 12 L-Leucyl-tRNA(Leu) + 8 L-Lysine-tRNA (Lys) + 2 L-Methionyl-tRNA (Met) + 4 L-Phenylalanyl-tRNA(Phe) + L-Prolyl-tRNA(Pro) + 7 L-Seryl-tRNA(Ser) + 3 L-Threonyl-tRNA(Thr) + L-Tryptophanyl-tRNA(Trp) + 5 L-Valyl-tRNA(Val) + 8 L-Aspartyl-tRNA(Asp) + 4 L-Glutamyl-tRNA(Glu) => 382 H+ + 382 Phosphate + 191 ADP + 191 GDP + 3 tRNA(Tyr) + 9 tRNA(Ala) + 4 tRNA(Arg) + 10 tRNA(Asn) + 6 tRNA(Gln) + 3 tRNA(Gly) + tRNA(His) + 4 tRNA(Ile) + 12 tRNA(Leu) + 8 tRNA(Lys) + 2 tRNA(Met) + 4 tRNA(Phe) + tRNA(Pro) + 7 tRNA(Ser) + 3 tRNA(Thr) + tRNA(Trp) + 5 tRNA(Val) + 8 tRNA(Asp) + 4 tRNA (Glu) + PAS_chr4_0892_peptide  (cytoplasm)

16182. r_PAS_chr4_0906_peptide_translation
   690 H2O + 345 ATP + 345 GTP + 7 L-Tyrosyl-tRNA(Tyr) + 7 L-Alanyl-tRNA(Ala) + 6 L-Arginyl-tRNA(Arg) + 9 L-Asparaginyl-tRNA(Asn) + L-Cysteinyl-tRNA(Cys) + 3 L-Glutaminyl-tRNA(Gln) + 16 Glycyl-tRNA(Gly) + L-Histidyl-tRNA(His) + 13 L-Isoleucyl-tRNA(Ile) + 15 L-Leucyl-tRNA(Leu) + 10 L-Lysine-tRNA (Lys) + 5 L-Methionyl-tRNA (Met) + 10 L-Phenylalanyl-tRNA(Phe) + 10 L-Prolyl-tRNA(Pro) + 12 L-Seryl-tRNA(Ser) + 9 L-Threonyl-tRNA(Thr) + L-Tryptophanyl-tRNA(Trp) + 19 L-Valyl-tRNA(Val) + 10 L-Aspartyl-tRNA(Asp) + 8 L-Glutamyl-tRNA(Glu) => 690 H+ + 690 Phosphate + 345 ADP + 345 GDP + 7 tRNA(Tyr) + 7 tRNA(Ala) + 6 tRNA(Arg) + 9 tRNA(Asn) + tRNA(Cys) + 3 tRNA(Gln) + 16 tRNA(Gly) + tRNA(His) + 13 tRNA(Ile) + 15 tRNA(Leu) + 10 tRNA(Lys) + 5 tRNA(Met) + 10 tRNA(Phe) + 10 tRNA(Pro) + 12 tRNA(Ser) + 9 tRNA(Thr) + tRNA(Trp) + 19 tRNA(Val) + 10 tRNA(Asp) + 8 tRNA (Glu) + PAS_chr4_0906_peptide  (cytoplasm)

16183. r_PAS_chr4_0907_peptide_translation
   1206 H2O + 603 ATP + 603 GTP + 9 L-Tyrosyl-tRNA(Tyr) + 17 L-Alanyl-tRNA(Ala) + 15 L-Arginyl-tRNA(Arg) + 29 L-Asparaginyl-tRNA(Asn) + 5 L-Cysteinyl-tRNA(Cys) + 11 L-Glutaminyl-tRNA(Gln) + 15 Glycyl-tRNA(Gly) + 8 L-Histidyl-tRNA(His) + 25 L-Isoleucyl-tRNA(Ile) + 21 L-Leucyl-tRNA(Leu) + 22 L-Lysine-tRNA (Lys) + 2 L-Methionyl-tRNA (Met) + 16 L-Phenylalanyl-tRNA(Phe) + 8 L-Prolyl-tRNA(Pro) + 21 L-Seryl-tRNA(Ser) + 9 L-Threonyl-tRNA(Thr) + 9 L-Tryptophanyl-tRNA(Trp) + 18 L-Valyl-tRNA(Val) + 22 L-Aspartyl-tRNA(Asp) + 19 L-Glutamyl-tRNA(Glu) => 1206 H+ + 1206 Phosphate + 603 ADP + 603 GDP + 9 tRNA(Tyr) + 17 tRNA(Ala) + 15 tRNA(Arg) + 29 tRNA(Asn) + 5 tRNA(Cys) + 11 tRNA(Gln) + 15 tRNA(Gly) + 8 tRNA(His) + 25 tRNA(Ile) + 21 tRNA(Leu) + 22 tRNA(Lys) + 2 tRNA(Met) + 16 tRNA(Phe) + 8 tRNA(Pro) + 21 tRNA(Ser) + 9 tRNA(Thr) + 9 tRNA(Trp) + 18 tRNA(Val) + 22 tRNA(Asp) + 19 tRNA (Glu) + PAS_chr4_0907_peptide  (cytoplasm)

16184. r_PAS_chr4_0912_peptide_translation
   2318 H2O + 1159 ATP + 1159 GTP + 15 L-Tyrosyl-tRNA(Tyr) + 30 L-Alanyl-tRNA(Ala) + 37 L-Arginyl-tRNA(Arg) + 35 L-Asparaginyl-tRNA(Asn) + 5 L-Cysteinyl-tRNA(Cys) + 17 L-Glutaminyl-tRNA(Gln) + 29 Glycyl-tRNA(Gly) + 18 L-Histidyl-tRNA(His) + 25 L-Isoleucyl-tRNA(Ile) + 62 L-Leucyl-tRNA(Leu) + 31 L-Lysine-tRNA (Lys) + 12 L-Methionyl-tRNA (Met) + 19 L-Phenylalanyl-tRNA(Phe) + 36 L-Prolyl-tRNA(Pro) + 71 L-Seryl-tRNA(Ser) + 32 L-Threonyl-tRNA(Thr) + 6 L-Tryptophanyl-tRNA(Trp) + 33 L-Valyl-tRNA(Val) + 33 L-Aspartyl-tRNA(Asp) + 33 L-Glutamyl-tRNA(Glu) => 2318 H+ + 2318 Phosphate + 1159 ADP + 1159 GDP + 15 tRNA(Tyr) + 30 tRNA(Ala) + 37 tRNA(Arg) + 35 tRNA(Asn) + 5 tRNA(Cys) + 17 tRNA(Gln) + 29 tRNA(Gly) + 18 tRNA(His) + 25 tRNA(Ile) + 62 tRNA(Leu) + 31 tRNA(Lys) + 12 tRNA(Met) + 19 tRNA(Phe) + 36 tRNA(Pro) + 71 tRNA(Ser) + 32 tRNA(Thr) + 6 tRNA(Trp) + 33 tRNA(Val) + 33 tRNA(Asp) + 33 tRNA (Glu) + PAS_chr4_0912_peptide  (cytoplasm)

16185. r_PAS_chr4_0922_peptide_translation
   1002 H2O + 501 ATP + 501 GTP + 10 L-Tyrosyl-tRNA(Tyr) + 9 L-Alanyl-tRNA(Ala) + 14 L-Arginyl-tRNA(Arg) + 12 L-Asparaginyl-tRNA(Asn) + 10 L-Glutaminyl-tRNA(Gln) + 17 Glycyl-tRNA(Gly) + 8 L-Histidyl-tRNA(His) + 13 L-Isoleucyl-tRNA(Ile) + 37 L-Leucyl-tRNA(Leu) + 15 L-Lysine-tRNA (Lys) + 5 L-Methionyl-tRNA (Met) + 12 L-Phenylalanyl-tRNA(Phe) + 9 L-Prolyl-tRNA(Pro) + 14 L-Seryl-tRNA(Ser) + 13 L-Threonyl-tRNA(Thr) + 3 L-Tryptophanyl-tRNA(Trp) + 14 L-Valyl-tRNA(Val) + 18 L-Aspartyl-tRNA(Asp) + 17 L-Glutamyl-tRNA(Glu) => 1002 H+ + 1002 Phosphate + 501 ADP + 501 GDP + 10 tRNA(Tyr) + 9 tRNA(Ala) + 14 tRNA(Arg) + 12 tRNA(Asn) + 10 tRNA(Gln) + 17 tRNA(Gly) + 8 tRNA(His) + 13 tRNA(Ile) + 37 tRNA(Leu) + 15 tRNA(Lys) + 5 tRNA(Met) + 12 tRNA(Phe) + 9 tRNA(Pro) + 14 tRNA(Ser) + 13 tRNA(Thr) + 3 tRNA(Trp) + 14 tRNA(Val) + 18 tRNA(Asp) + 17 tRNA (Glu) + PAS_chr4_0922_peptide  (cytoplasm)

16186. r_PAS_chr4_0925_peptide_translation
   550 H2O + 275 ATP + 275 GTP + 5 L-Tyrosyl-tRNA(Tyr) + 9 L-Alanyl-tRNA(Ala) + 3 L-Arginyl-tRNA(Arg) + 7 L-Asparaginyl-tRNA(Asn) + 2 L-Cysteinyl-tRNA(Cys) + 4 L-Glutaminyl-tRNA(Gln) + 8 Glycyl-tRNA(Gly) + 3 L-Histidyl-tRNA(His) + 12 L-Isoleucyl-tRNA(Ile) + 9 L-Leucyl-tRNA(Leu) + 8 L-Lysine-tRNA (Lys) + 4 L-Methionyl-tRNA (Met) + 2 L-Phenylalanyl-tRNA(Phe) + 6 L-Prolyl-tRNA(Pro) + 10 L-Seryl-tRNA(Ser) + 6 L-Threonyl-tRNA(Thr) + 9 L-Valyl-tRNA(Val) + 12 L-Aspartyl-tRNA(Asp) + 18 L-Glutamyl-tRNA(Glu) => 550 H+ + 550 Phosphate + 275 ADP + 275 GDP + 5 tRNA(Tyr) + 9 tRNA(Ala) + 3 tRNA(Arg) + 7 tRNA(Asn) + 2 tRNA(Cys) + 4 tRNA(Gln) + 8 tRNA(Gly) + 3 tRNA(His) + 12 tRNA(Ile) + 9 tRNA(Leu) + 8 tRNA(Lys) + 4 tRNA(Met) + 2 tRNA(Phe) + 6 tRNA(Pro) + 10 tRNA(Ser) + 6 tRNA(Thr) + 9 tRNA(Val) + 12 tRNA(Asp) + 18 tRNA (Glu) + PAS_chr4_0925_peptide  (cytoplasm)

16187. r_PAS_chr4_0940_peptide_translation
   1158 H2O + 579 ATP + 579 GTP + 8 L-Tyrosyl-tRNA(Tyr) + 14 L-Alanyl-tRNA(Ala) + 14 L-Arginyl-tRNA(Arg) + 10 L-Asparaginyl-tRNA(Asn) + 4 L-Cysteinyl-tRNA(Cys) + 10 L-Glutaminyl-tRNA(Gln) + 21 Glycyl-tRNA(Gly) + 2 L-Histidyl-tRNA(His) + 20 L-Isoleucyl-tRNA(Ile) + 28 L-Leucyl-tRNA(Leu) + 21 L-Lysine-tRNA (Lys) + 7 L-Methionyl-tRNA (Met) + 12 L-Phenylalanyl-tRNA(Phe) + 17 L-Prolyl-tRNA(Pro) + 20 L-Seryl-tRNA(Ser) + 16 L-Threonyl-tRNA(Thr) + 3 L-Tryptophanyl-tRNA(Trp) + 23 L-Valyl-tRNA(Val) + 12 L-Aspartyl-tRNA(Asp) + 27 L-Glutamyl-tRNA(Glu) => 1158 H+ + 1158 Phosphate + 579 ADP + 579 GDP + 8 tRNA(Tyr) + 14 tRNA(Ala) + 14 tRNA(Arg) + 10 tRNA(Asn) + 4 tRNA(Cys) + 10 tRNA(Gln) + 21 tRNA(Gly) + 2 tRNA(His) + 20 tRNA(Ile) + 28 tRNA(Leu) + 21 tRNA(Lys) + 7 tRNA(Met) + 12 tRNA(Phe) + 17 tRNA(Pro) + 20 tRNA(Ser) + 16 tRNA(Thr) + 3 tRNA(Trp) + 23 tRNA(Val) + 12 tRNA(Asp) + 27 tRNA (Glu) + PAS_chr4_0940_peptide  (cytoplasm)

16188. r_PAS_chr4_0953_peptide_translation
   506 H2O + 253 ATP + 253 GTP + 5 L-Tyrosyl-tRNA(Tyr) + 13 L-Alanyl-tRNA(Ala) + L-Arginyl-tRNA(Arg) + 5 L-Asparaginyl-tRNA(Asn) + 2 L-Cysteinyl-tRNA(Cys) + 2 L-Glutaminyl-tRNA(Gln) + 10 Glycyl-tRNA(Gly) + 4 L-Histidyl-tRNA(His) + 6 L-Isoleucyl-tRNA(Ile) + 11 L-Leucyl-tRNA(Leu) + 5 L-Lysine-tRNA (Lys) + 2 L-Methionyl-tRNA (Met) + 5 L-Phenylalanyl-tRNA(Phe) + 3 L-Prolyl-tRNA(Pro) + 10 L-Seryl-tRNA(Ser) + 4 L-Threonyl-tRNA(Thr) + L-Tryptophanyl-tRNA(Trp) + 12 L-Valyl-tRNA(Val) + 8 L-Aspartyl-tRNA(Asp) + 17 L-Glutamyl-tRNA(Glu) => 506 H+ + 506 Phosphate + 253 ADP + 253 GDP + 5 tRNA(Tyr) + 13 tRNA(Ala) + tRNA(Arg) + 5 tRNA(Asn) + 2 tRNA(Cys) + 2 tRNA(Gln) + 10 tRNA(Gly) + 4 tRNA(His) + 6 tRNA(Ile) + 11 tRNA(Leu) + 5 tRNA(Lys) + 2 tRNA(Met) + 5 tRNA(Phe) + 3 tRNA(Pro) + 10 tRNA(Ser) + 4 tRNA(Thr) + tRNA(Trp) + 12 tRNA(Val) + 8 tRNA(Asp) + 17 tRNA (Glu) + PAS_chr4_0953_peptide  (cytoplasm)

16189. r_PAS_chr4_0960_peptide_translation
   962 H2O + 481 ATP + 481 GTP + 5 L-Tyrosyl-tRNA(Tyr) + 14 L-Alanyl-tRNA(Ala) + 12 L-Arginyl-tRNA(Arg) + 15 L-Asparaginyl-tRNA(Asn) + L-Cysteinyl-tRNA(Cys) + 9 L-Glutaminyl-tRNA(Gln) + 10 Glycyl-tRNA(Gly) + L-Histidyl-tRNA(His) + 20 L-Isoleucyl-tRNA(Ile) + 29 L-Leucyl-tRNA(Leu) + 22 L-Lysine-tRNA (Lys) + 5 L-Methionyl-tRNA (Met) + 8 L-Phenylalanyl-tRNA(Phe) + 6 L-Prolyl-tRNA(Pro) + 17 L-Seryl-tRNA(Ser) + 8 L-Threonyl-tRNA(Thr) + 3 L-Tryptophanyl-tRNA(Trp) + 17 L-Valyl-tRNA(Val) + 18 L-Aspartyl-tRNA(Asp) + 20 L-Glutamyl-tRNA(Glu) => 962 H+ + 962 Phosphate + 481 ADP + 481 GDP + 5 tRNA(Tyr) + 14 tRNA(Ala) + 12 tRNA(Arg) + 15 tRNA(Asn) + tRNA(Cys) + 9 tRNA(Gln) + 10 tRNA(Gly) + tRNA(His) + 20 tRNA(Ile) + 29 tRNA(Leu) + 22 tRNA(Lys) + 5 tRNA(Met) + 8 tRNA(Phe) + 6 tRNA(Pro) + 17 tRNA(Ser) + 8 tRNA(Thr) + 3 tRNA(Trp) + 17 tRNA(Val) + 18 tRNA(Asp) + 20 tRNA (Glu) + PAS_chr4_0960_peptide  (cytoplasm)

16190. r_PAS_chr4_0968_peptide_translation
   1390 H2O + 695 ATP + 695 GTP + 8 L-Tyrosyl-tRNA(Tyr) + 13 L-Alanyl-tRNA(Ala) + 19 L-Arginyl-tRNA(Arg) + 30 L-Asparaginyl-tRNA(Asn) + 7 L-Cysteinyl-tRNA(Cys) + 13 L-Glutaminyl-tRNA(Gln) + 17 Glycyl-tRNA(Gly) + 11 L-Histidyl-tRNA(His) + 24 L-Isoleucyl-tRNA(Ile) + 46 L-Leucyl-tRNA(Leu) + 28 L-Lysine-tRNA (Lys) + 6 L-Methionyl-tRNA (Met) + 13 L-Phenylalanyl-tRNA(Phe) + 10 L-Prolyl-tRNA(Pro) + 18 L-Seryl-tRNA(Ser) + 16 L-Threonyl-tRNA(Thr) + 2 L-Tryptophanyl-tRNA(Trp) + 27 L-Valyl-tRNA(Val) + 16 L-Aspartyl-tRNA(Asp) + 23 L-Glutamyl-tRNA(Glu) => 1390 H+ + 1390 Phosphate + 695 ADP + 695 GDP + 8 tRNA(Tyr) + 13 tRNA(Ala) + 19 tRNA(Arg) + 30 tRNA(Asn) + 7 tRNA(Cys) + 13 tRNA(Gln) + 17 tRNA(Gly) + 11 tRNA(His) + 24 tRNA(Ile) + 46 tRNA(Leu) + 28 tRNA(Lys) + 6 tRNA(Met) + 13 tRNA(Phe) + 10 tRNA(Pro) + 18 tRNA(Ser) + 16 tRNA(Thr) + 2 tRNA(Trp) + 27 tRNA(Val) + 16 tRNA(Asp) + 23 tRNA (Glu) + PAS_chr4_0968_peptide  (cytoplasm)

16191. r_PAS_chr4_0974_peptide_translation
   1546 H2O + 773 ATP + 773 GTP + 12 L-Tyrosyl-tRNA(Tyr) + 37 L-Alanyl-tRNA(Ala) + 15 L-Arginyl-tRNA(Arg) + 16 L-Asparaginyl-tRNA(Asn) + L-Cysteinyl-tRNA(Cys) + 17 L-Glutaminyl-tRNA(Gln) + 25 Glycyl-tRNA(Gly) + 11 L-Histidyl-tRNA(His) + 21 L-Isoleucyl-tRNA(Ile) + 41 L-Leucyl-tRNA(Leu) + 28 L-Lysine-tRNA (Lys) + 5 L-Methionyl-tRNA (Met) + 13 L-Phenylalanyl-tRNA(Phe) + 21 L-Prolyl-tRNA(Pro) + 30 L-Seryl-tRNA(Ser) + 15 L-Threonyl-tRNA(Thr) + 7 L-Tryptophanyl-tRNA(Trp) + 28 L-Valyl-tRNA(Val) + 28 L-Aspartyl-tRNA(Asp) + 15 L-Glutamyl-tRNA(Glu) => 1546 H+ + 1546 Phosphate + 773 ADP + 773 GDP + 12 tRNA(Tyr) + 37 tRNA(Ala) + 15 tRNA(Arg) + 16 tRNA(Asn) + tRNA(Cys) + 17 tRNA(Gln) + 25 tRNA(Gly) + 11 tRNA(His) + 21 tRNA(Ile) + 41 tRNA(Leu) + 28 tRNA(Lys) + 5 tRNA(Met) + 13 tRNA(Phe) + 21 tRNA(Pro) + 30 tRNA(Ser) + 15 tRNA(Thr) + 7 tRNA(Trp) + 28 tRNA(Val) + 28 tRNA(Asp) + 15 tRNA (Glu) + PAS_chr4_0974_peptide  (cytoplasm)

16192. r_PAS_chr4_0988_peptide_translation
   1174 H2O + 587 ATP + 587 GTP + 13 L-Tyrosyl-tRNA(Tyr) + 30 L-Alanyl-tRNA(Ala) + 9 L-Arginyl-tRNA(Arg) + 23 L-Asparaginyl-tRNA(Asn) + 6 L-Cysteinyl-tRNA(Cys) + 7 L-Glutaminyl-tRNA(Gln) + 21 Glycyl-tRNA(Gly) + 3 L-Histidyl-tRNA(His) + 21 L-Isoleucyl-tRNA(Ile) + 19 L-Leucyl-tRNA(Leu) + 15 L-Lysine-tRNA (Lys) + 5 L-Methionyl-tRNA (Met) + 9 L-Phenylalanyl-tRNA(Phe) + 11 L-Prolyl-tRNA(Pro) + 29 L-Seryl-tRNA(Ser) + 14 L-Threonyl-tRNA(Thr) + 5 L-Tryptophanyl-tRNA(Trp) + 25 L-Valyl-tRNA(Val) + 14 L-Aspartyl-tRNA(Asp) + 14 L-Glutamyl-tRNA(Glu) => 1174 H+ + 1174 Phosphate + 587 ADP + 587 GDP + 13 tRNA(Tyr) + 30 tRNA(Ala) + 9 tRNA(Arg) + 23 tRNA(Asn) + 6 tRNA(Cys) + 7 tRNA(Gln) + 21 tRNA(Gly) + 3 tRNA(His) + 21 tRNA(Ile) + 19 tRNA(Leu) + 15 tRNA(Lys) + 5 tRNA(Met) + 9 tRNA(Phe) + 11 tRNA(Pro) + 29 tRNA(Ser) + 14 tRNA(Thr) + 5 tRNA(Trp) + 25 tRNA(Val) + 14 tRNA(Asp) + 14 tRNA (Glu) + PAS_chr4_0988_peptide  (cytoplasm)

16193. r_PAS_chr4_0990_peptide_translation
   1830 H2O + 915 ATP + 915 GTP + 13 L-Tyrosyl-tRNA(Tyr) + 24 L-Alanyl-tRNA(Ala) + 8 L-Arginyl-tRNA(Arg) + 36 L-Asparaginyl-tRNA(Asn) + L-Cysteinyl-tRNA(Cys) + 15 L-Glutaminyl-tRNA(Gln) + 9 Glycyl-tRNA(Gly) + 8 L-Histidyl-tRNA(His) + 26 L-Isoleucyl-tRNA(Ile) + 80 L-Leucyl-tRNA(Leu) + 43 L-Lysine-tRNA (Lys) + 3 L-Methionyl-tRNA (Met) + 15 L-Phenylalanyl-tRNA(Phe) + 12 L-Prolyl-tRNA(Pro) + 31 L-Seryl-tRNA(Ser) + 26 L-Threonyl-tRNA(Thr) + 8 L-Tryptophanyl-tRNA(Trp) + 37 L-Valyl-tRNA(Val) + 31 L-Aspartyl-tRNA(Asp) + 31 L-Glutamyl-tRNA(Glu) => 1830 H+ + 1830 Phosphate + 915 ADP + 915 GDP + 13 tRNA(Tyr) + 24 tRNA(Ala) + 8 tRNA(Arg) + 36 tRNA(Asn) + tRNA(Cys) + 15 tRNA(Gln) + 9 tRNA(Gly) + 8 tRNA(His) + 26 tRNA(Ile) + 80 tRNA(Leu) + 43 tRNA(Lys) + 3 tRNA(Met) + 15 tRNA(Phe) + 12 tRNA(Pro) + 31 tRNA(Ser) + 26 tRNA(Thr) + 8 tRNA(Trp) + 37 tRNA(Val) + 31 tRNA(Asp) + 31 tRNA (Glu) + PAS_chr4_0990_peptide  (cytoplasm)

16194. r_PAS_chr4_0994_peptide_translation
   2306 H2O + 1153 ATP + 1153 GTP + 18 L-Tyrosyl-tRNA(Tyr) + 30 L-Alanyl-tRNA(Ala) + 28 L-Arginyl-tRNA(Arg) + 21 L-Asparaginyl-tRNA(Asn) + 9 L-Cysteinyl-tRNA(Cys) + 19 L-Glutaminyl-tRNA(Gln) + 48 Glycyl-tRNA(Gly) + 20 L-Histidyl-tRNA(His) + 36 L-Isoleucyl-tRNA(Ile) + 60 L-Leucyl-tRNA(Leu) + 32 L-Lysine-tRNA (Lys) + 14 L-Methionyl-tRNA (Met) + 15 L-Phenylalanyl-tRNA(Phe) + 21 L-Prolyl-tRNA(Pro) + 47 L-Seryl-tRNA(Ser) + 28 L-Threonyl-tRNA(Thr) + 6 L-Tryptophanyl-tRNA(Trp) + 49 L-Valyl-tRNA(Val) + 33 L-Aspartyl-tRNA(Asp) + 42 L-Glutamyl-tRNA(Glu) => 2306 H+ + 2306 Phosphate + 1153 ADP + 1153 GDP + 18 tRNA(Tyr) + 30 tRNA(Ala) + 28 tRNA(Arg) + 21 tRNA(Asn) + 9 tRNA(Cys) + 19 tRNA(Gln) + 48 tRNA(Gly) + 20 tRNA(His) + 36 tRNA(Ile) + 60 tRNA(Leu) + 32 tRNA(Lys) + 14 tRNA(Met) + 15 tRNA(Phe) + 21 tRNA(Pro) + 47 tRNA(Ser) + 28 tRNA(Thr) + 6 tRNA(Trp) + 49 tRNA(Val) + 33 tRNA(Asp) + 42 tRNA (Glu) + PAS_chr4_0994_peptide  (cytoplasm)

16195. r_PAS_chr4_0996_peptide_translation
   722 H2O + 361 ATP + 361 GTP + 7 L-Tyrosyl-tRNA(Tyr) + 11 L-Alanyl-tRNA(Ala) + 6 L-Arginyl-tRNA(Arg) + 6 L-Asparaginyl-tRNA(Asn) + 2 L-Cysteinyl-tRNA(Cys) + 6 L-Glutaminyl-tRNA(Gln) + 14 Glycyl-tRNA(Gly) + 5 L-Histidyl-tRNA(His) + 15 L-Isoleucyl-tRNA(Ile) + 12 L-Leucyl-tRNA(Leu) + 14 L-Lysine-tRNA (Lys) + 4 L-Methionyl-tRNA (Met) + 9 L-Phenylalanyl-tRNA(Phe) + 12 L-Prolyl-tRNA(Pro) + 8 L-Seryl-tRNA(Ser) + 10 L-Threonyl-tRNA(Thr) + 2 L-Tryptophanyl-tRNA(Trp) + 13 L-Valyl-tRNA(Val) + 11 L-Aspartyl-tRNA(Asp) + 13 L-Glutamyl-tRNA(Glu) => 722 H+ + 722 Phosphate + 361 ADP + 361 GDP + 7 tRNA(Tyr) + 11 tRNA(Ala) + 6 tRNA(Arg) + 6 tRNA(Asn) + 2 tRNA(Cys) + 6 tRNA(Gln) + 14 tRNA(Gly) + 5 tRNA(His) + 15 tRNA(Ile) + 12 tRNA(Leu) + 14 tRNA(Lys) + 4 tRNA(Met) + 9 tRNA(Phe) + 12 tRNA(Pro) + 8 tRNA(Ser) + 10 tRNA(Thr) + 2 tRNA(Trp) + 13 tRNA(Val) + 11 tRNA(Asp) + 13 tRNA (Glu) + PAS_chr4_0996_peptide  (cytoplasm)

16196. sec_Sgt2_Get4_Get5_complex_formation
   PAS_chr1-4_0113_folding + PAS_chr3_0280_folding + PAS_chr2-1_0076_folding => sec_Sgt2_Get4_Get5_complex  (cytoplasm)

16197. sec_Sec12p_Sar1p_Sec23p_Sec24p_Emp24p_Erp1p_Erp2p_Erv25p_Bos1p_Bet1p_complex_formation
   PAS_chr4_0606_folding [endoplasmic reticulum membrane] + PAS_chr1-1_0180_folding [cytoplasm] + PAS_chr4_0600_folding [cytoplasm] + PAS_chr3_0614_folding [cytoplasm] + PAS_chr2-1_0633_folding [endoplasmic reticulum membrane] + PAS_chr2-1_0564_folding [endoplasmic reticulum membrane] + PAS_chr3_0685_folding [endoplasmic reticulum membrane] + PAS_chr3_1259_folding [endoplasmic reticulum membrane] + PAS_chr1-3_0161_folding [endoplasmic reticulum membrane] + PAS_chr2-2_0453_folding [Golgi membrane] => sec_Sec12p_Sar1p_Sec23p_Sec24p_Emp24p_Erp1p_Erp2p_Erv25p_Bos1p_Bet1p_complex [endoplasmic reticulum membrane]

16198. sec_Sec12p_Sar1p_Shl23p_Lst1p_Emp24p_Erp1p_Erp2p_Erv25p_Bos1p_Bet1p_complex_formation
   PAS_chr4_0606_folding [endoplasmic reticulum membrane] + PAS_chr1-1_0180_folding [cytoplasm] + PAS_chr2-1_0633_folding [endoplasmic reticulum membrane] + PAS_chr2-1_0564_folding [endoplasmic reticulum membrane] + PAS_chr3_0685_folding [endoplasmic reticulum membrane] + PAS_chr3_1259_folding [endoplasmic reticulum membrane] + PAS_chr1-3_0161_folding [endoplasmic reticulum membrane] + PAS_chr2-2_0453_folding [Golgi membrane] + PAS_chr1-1_0048_folding [cytoplasm] + PAS_chr4_0484_folding [cytoplasm] => sec_Sec12p_Sar1p_Shl23p_Lst1p_Emp24p_Erp1p_Erp2p_Erv25p_Bos1p_Bet1p_complex [endoplasmic reticulum membrane]

16199. AT250_GQ_6805290 signal peptide recognition (AT250_GQ_6805290_co_translation_TC_sec_SRPC_complex)
   AT250_GQ_6805290_peptide => AT250_GQ_6805290_translocate_1  (cytoplasm)

16200. AT250_GQ_6805290 signal peptide recognition (AT250_GQ_6805290_co_translation_TC_sec_SRC_complex)
   AT250_GQ_6805290_translocate_1 => AT250_GQ_6805290_translocate_2  (cytoplasm)

16201. Biding of AT250_GQ_6805290-SRPC-SRC to the translocator SEC61C SRCPC and SRC dissociation (AT250_GQ_6805290_co_translation_TC_sec_SEC61C_complex)
   2 H2O + 2 GTP + AT250_GQ_6805290_translocate_2 => H+ + 2 Phosphate + 2 GDP + AT250_GQ_6805290_translocate_3  (cytoplasm)

16202. Biding of AT250_GQ_6805290-SRPC-SRC to the translocator SEC61C alternative SRCPC and SRC dissociation (AT250_GQ_6805290_co_translation_TC_sec_SSH1C_complex)
   2 H2O + 2 GTP + AT250_GQ_6805290_translocate_2 => H+ + 2 Phosphate + 2 GDP + AT250_GQ_6805290_translocate_3  (cytoplasm)

16203. AT250_GQ_6805290_ERNG_NG_OSTC_complex ER N-glycosylation (AT250_GQ_6805290_ERNG_NG_sec_OSTC_complex)
   8 (Glc)3(GlcNAc)2(Man)9(PP-Dol)1 + AT250_GQ_6805290 => 8 Dolichyl phosphate + AT250_GQ_6805290_G3M9  (endoplasmic reticulum)

16204. AT250_GQ_6805290_ERNG_FLI_NG_Cwh41p_complex ER Glycan trimming I (AT250_GQ_6805290_ERNG_FLI_NG_sec_Cwh41p_complex)
   8 H2O + AT250_GQ_6805290_G3M9 => 8 D-Glucose + AT250_GQ_6805290_G2M9  (endoplasmic reticulum)

16205. AT250_GQ_6805290_ERNG_FLII_NG_Rot2p_complex ER Glycan trimming II (AT250_GQ_6805290_ERNG_FLII_NG_sec_Rot2p_complex)
   8 H2O + AT250_GQ_6805290_G2M9 => 8 D-Glucose + AT250_GQ_6805290_G1M9  (endoplasmic reticulum)

16206. AT250_GQ_6805290_ERNG_FLIII_NG_Rot2p_complex ER Glycan trimming III (AT250_GQ_6805290_ERNG_FLIII_NG_sec_Rot2p_complex)
   8 H2O + AT250_GQ_6805290_G1M9 => 8 D-Glucose + AT250_GQ_6805290_M9  (endoplasmic reticulum)

16207. AT250_GQ_6805290_ERNG_FLIV_NG_Mns1p_complex ER demanosylation I (AT250_GQ_6805290_ERNG_FLIV_NG_sec_Mns1p_complex)
   8 H2O + AT250_GQ_6805290_M9 => 8 D-Mannose + AT250_GQ_6805290_M8  (endoplasmic reticulum)

16208. AT250_GQ_6805290_M8_COPII_TransM_ERGL1B_sec_Sec12p_Sar1p_Sec23p_Sec24p_Bet1p_Bos1p_complex Pre budding complex forming for soluble proteins (AT250_GQ_6805290_COPII_TransM_ERGL1B_sec_Sec12p_Sar1p_Sec23p_Sec24p_Bet1p_Bos1p_complex)
   H2O + GTP + AT250_GQ_6805290_M8 => Phosphate + H+ + GDP + AT250_GQ_6805290_M8_COP_coated  (endoplasmic reticulum)

16209. AT250_GQ_6805290_M8_COPII_TransM_ERGL1B_sec_Sec12p_Sar1p_Shl23p_Lst1p_Bet1p_Bos1p_complex Pre budding complex forming for soluble proteins (AT250_GQ_6805290_COPII_TransM_ERGL1B_sec_Sec12p_Sar1p_Shl23p_Lst1p_Bet1p_Bos1p_complex)
   H2O + GTP + AT250_GQ_6805290_M8 => Phosphate + H+ + GDP + AT250_GQ_6805290_M8_COP_coated  (endoplasmic reticulum)

16210. AT250 GQ 6805290 M9 ERAD misfold sec Kar2p complex (AT250_GQ_6805290_misfold_ERAD_sec_Kar2p_complex)
   21 ATP + 21 H2O + AT250_GQ_6805290_M9 => 21 ADP + 21 Phosphate + 21 H+ + AT250_GQ_6805290_M9_misf  (endoplasmic reticulum)

16211. AT250 GQ 6805290 M9 ERAD2B (AT250_GQ_6805290_ERAD2B)
   AT250_GQ_6805290_M9_misf => AT250_GQ_6805290_M9_misf_G1  (endoplasmic reticulum)

16212. AT250_GQ_6805290_M9_ER demanosylation_s_ERAD3A_sec_Mns1p_complex (AT250_GQ_6805290_ERAD3A_sec_Mns1p_complex)
   8 H2O + AT250_GQ_6805290_M9_misf_G1 => 8 D-Mannose + AT250_GQ_6805290_M9_misf_G2  (endoplasmic reticulum)

16213. AT250_GQ_6805290_M9_ERNG_FL_NG_Htm1p_Pdi1P complex ER demanosylation (AT250_GQ_6805290_ERAD4A_sec_Mnl1p_Pdi1p_complex)
   8 H2O + AT250_GQ_6805290_M9_misf_G2 => 8 D-Mannose + AT250_GQ_6805290_M9_misf_G3  (endoplasmic reticulum)

16214. AT250 GQ 6805290 M9 GPImisfoldII (AT250_GQ_6805290_ERAD5B)
   AT250_GQ_6805290_M9_misf_G3 => AT250_GQ_6805290_M9_misf_G4  (endoplasmic reticulum)

16215. AT250 GQ 6805290 M9 sec Ubc6p Ubc7p Hrd1p Hrd3p Der1p complex (AT250_GQ_6805290_ERADM_sec_Ubc6p_Ubc7p_Hrd1p_Hrd3p_Der1p_complex)
   AT250_GQ_6805290_M9_misf_G4 => AT250_GQ_6805290_M9_misf_G5  (endoplasmic reticulum)

16216. AT250 GQ 6805290 M9 ERADM2 sec Ubc6p Ubc7p Doa10p complex (AT250_GQ_6805290_ERADM2_sec_Ubc6p_Ubc7p_Doa10p_complex)
   AT250_GQ_6805290_M9_misf_G4 => AT250_GQ_6805290_M9_misf_G5  (endoplasmic reticulum)

16217. AT250 GQ 6805290 M9 cycle accumulation (AT250_GQ_6805290_cycle_accumulation)
   AT250_GQ_6805290_M9_misf => AT250_GQ_6805290_M9_misf2  (endoplasmic reticulum)

16218. AT250 GQ 6805290 M9 cycle accumulation sec acc kar2p complex (AT250_GQ_6805290_cycle_accumulation_sec_acc_Kar2p_complex)
   210 ATP + 210 H2O + AT250_GQ_6805290_M9_misf2 => 210 ADP + 210 Phosphate + 210 H+ + AT250_GQ_6805290_M9_misfolding_acc  (endoplasmic reticulum)

16219. PAS_FragB_0027_Post_translation_PSTA_sec_RAC_complex
   PAS_FragB_0027_peptide => PAS_FragB_0027_translocate_1  (cytoplasm)

16220. PAS_FragB_0027_Post_translation_PSTA_sec_Ssa1_Ydj1_Snl1_complex
   H2O + ATP + PAS_FragB_0027_translocate_1 => H+ + Phosphate + ADP + PAS_FragB_0027_translocate_2  (cytoplasm)

16221. PAS_FragB_0027_Post_translation_PSTA_sec_SEC61SEC63C_complex
   PAS_FragB_0027_translocate_2 => PAS_FragB_0027_translocate_3  (cytoplasm)

16222. PAS_FragB_0027_ERNG_NG_OSTC_complex ER N-glycosylation (PAS_FragB_0027_ERNG_NG_sec_OSTC_complex)
   (Glc)3(GlcNAc)2(Man)9(PP-Dol)1 + PAS_FragB_0027 => Dolichyl phosphate + PAS_FragB_0027_G3M9  (endoplasmic reticulum)

16223. PAS_FragB_0027_ERNG_FLI_NG_Cwh41p_complex ER Glycan trimming I (PAS_FragB_0027_ERNG_FLI_NG_sec_Cwh41p_complex)
   H2O + PAS_FragB_0027_G3M9 => D-Glucose + PAS_FragB_0027_G2M9  (endoplasmic reticulum)

16224. PAS_FragB_0027_ERNG_FLII_NG_Rot2p_complex ER Glycan trimming II (PAS_FragB_0027_ERNG_FLII_NG_sec_Rot2p_complex)
   H2O + PAS_FragB_0027_G2M9 => D-Glucose + PAS_FragB_0027_G1M9  (endoplasmic reticulum)

16225. PAS_FragB_0027_ERNG_FLIII_NG_Rot2p_complex ER Glycan trimming III (PAS_FragB_0027_ERNG_FLIII_NG_sec_Rot2p_complex)
   H2O + PAS_FragB_0027_G1M9 => D-Glucose + PAS_FragB_0027_M9  (endoplasmic reticulum)

16226. PAS_FragB_0027_ERNG_FLIV_NG_Mns1p_complex ER demanosylation I (PAS_FragB_0027_ERNG_FLIV_NG_sec_Mns1p_complex)
   H2O + PAS_FragB_0027_M9 => D-Mannose + PAS_FragB_0027_M8  (endoplasmic reticulum)

16227. PAS_FragB_0027_M8_s_COPII_normal_ERGL1A_sec_Sec12p_Sar1p_Sec23p_Sec24p_Erv29p_Bet1p_Bos1p_complex Pre budding complex forming for soluble proteins (PAS_FragB_0027_COPII_normal_ERGL1A_sec_Sec12p_Sar1p_Sec23p_Sec24p_Erv29p_Bet1p_Bos1p_complex)
   H2O + GTP + PAS_FragB_0027_M8 => Phosphate + H+ + GDP + PAS_FragB_0027_M8_COP_coated  (endoplasmic reticulum)

16228. PAS_FragB_0027_M8_s_COPII_normal_ERGL1A_sec_Sec12p_Sar1p_Shl23p_Lst1p_Erv29p_Bet1p_Bos1p_complex Pre budding complex forming for soluble proteins (PAS_FragB_0027_COPII_normal_ERGL1A_sec_Sec12p_Sar1p_Shl23p_Lst1p_Erv29p_Bet1p_Bos1p_complex)
   H2O + GTP + PAS_FragB_0027_M8 => Phosphate + H+ + GDP + PAS_FragB_0027_M8_COP_coated  (endoplasmic reticulum)

16229. PAS FragB 0027 M9 ERAD misfold sec Kar2p complex (PAS_FragB_0027_misfold_ERAD_sec_Kar2p_complex)
   23 ATP + 23 H2O + PAS_FragB_0027_M9 => 23 ADP + 23 Phosphate + 23 H+ + PAS_FragB_0027_M9_misf  (endoplasmic reticulum)

16230. PAS FragB 0027 M9 ERAD2B (PAS_FragB_0027_ERAD2B)
   PAS_FragB_0027_M9_misf => PAS_FragB_0027_M9_misf_G1  (endoplasmic reticulum)

16231. PAS_FragB_0027_M9_ER demanosylation_s_ERAD3A_sec_Mns1p_complex (PAS_FragB_0027_ERAD3A_sec_Mns1p_complex)
   H2O + PAS_FragB_0027_M9_misf_G1 => D-Mannose + PAS_FragB_0027_M9_misf_G2  (endoplasmic reticulum)

16232. PAS_FragB_0027_M9_ERNG_FL_NG_Htm1p_Pdi1P complex ER demanosylation (PAS_FragB_0027_ERAD4A_sec_Mnl1p_Pdi1p_complex)
   H2O + PAS_FragB_0027_M9_misf_G2 => D-Mannose + PAS_FragB_0027_M9_misf_G3  (endoplasmic reticulum)

16233. PAS FragB 0027 M9 GPImisfoldII (PAS_FragB_0027_ERAD5B)
   PAS_FragB_0027_M9_misf_G3 => PAS_FragB_0027_M9_misf_G4  (endoplasmic reticulum)

16234. PAS_FragB_0027_M9_Survaliancecplx formation of misfoled protein_Yos9p_Hrd3p_Hrd1p_Usa1p_Der1p (PAS_FragB_0027_ERADL_sec_Ubc6p_Ubc7p_Yos9p_Hrd1p_Hrd3p_Der1p_Usa1p_complex)
   PAS_FragB_0027_M9_misf_G4 => PAS_FragB_0027_M9_misf_G5  (endoplasmic reticulum)

16235. PAS FragB 0027 M9 cycle accumulation (PAS_FragB_0027_cycle_accumulation)
   PAS_FragB_0027_M9_misf => PAS_FragB_0027_M9_misf2  (endoplasmic reticulum)

16236. PAS FragB 0027 M9 cycle accumulation sec acc kar2p complex (PAS_FragB_0027_cycle_accumulation_sec_acc_Kar2p_complex)
   230 ATP + 230 H2O + PAS_FragB_0027_M9_misf2 => 230 ADP + 230 Phosphate + 230 H+ + PAS_FragB_0027_M9_misfolding_acc  (endoplasmic reticulum)

16237. PAS_FragB_0049 folding into c (PAS_FragB_0049_folding_c)
   PAS_FragB_0049_peptide => PAS_FragB_0049_folding  (cytoplasm)

16238. PAS_FragB_0049 Misfolding (PAS_FragB_0049_misfold_c)
   PAS_FragB_0049_folding => PAS_FragB_0049_misfolding  (cytoplasm)

16239. PAS_FragB_0049 Misfolding (PAS_FragB_0049_degradation_misfolding_c)
   PAS_FragB_0049_misfolding => PAS_FragB_0049_subunit  (cytoplasm)

16240. r_PAS_FragB_0049_subunit_degradation
   971 H2O + 971 ATP + PAS_FragB_0049_subunit => 971 H+ + 971 Phosphate + 50 L-Glutamine + 50 L-Glutamate + 971 ADP + 12 L-Methionine + 82 L-Serine + 41 L-Alanine + 47 L-Aspartate + 25 Glycine + 35 L-Asparagine + 33 L-Arginine + 4 L-Tryptophan + 17 L-Phenylalanine + 39 L-Lysine + 35 L-Tyrosine + 37 L-Threonine + 9 L-Cysteine + 51 L-Leucine + 25 L-Histidine + 39 L-Valine + 76 L-Proline + 41 L-Isoleucine  (cytoplasm)

16241. PAS_FragB_0071_Post_translation_PSTA_sec_RAC_complex
   PAS_FragB_0071_peptide => PAS_FragB_0071_translocate_1  (cytoplasm)

16242. PAS_FragB_0071_Post_translation_PSTA_sec_Ssa1_Ydj1_Snl1_complex
   H2O + ATP + PAS_FragB_0071_translocate_1 => H+ + Phosphate + ADP + PAS_FragB_0071_translocate_2  (cytoplasm)

16243. PAS_FragB_0071_Post_translation_PSTA_sec_SEC61SEC63C_complex
   PAS_FragB_0071_translocate_2 => PAS_FragB_0071_translocate_3  (cytoplasm)

16244. PAS_chr1-1_0011_Post_translation_PSTA_sec_RAC_complex
   PAS_chr1-1_0011_peptide => PAS_chr1-1_0011_translocate_1  (cytoplasm)

16245. PAS_chr1-1_0011_Post_translation_PSTA_sec_Ssa1_Ydj1_Snl1_complex
   H2O + ATP + PAS_chr1-1_0011_translocate_1 => H+ + Phosphate + ADP + PAS_chr1-1_0011_translocate_2  (cytoplasm)

16246. PAS_chr1-1_0011_Post_translation_PSTA_sec_SEC61SEC63C_complex
   PAS_chr1-1_0011_translocate_2 => PAS_chr1-1_0011_translocate_3  (cytoplasm)

16247. PAS_chr1-1_0023_Post_translation_PSTA_sec_RAC_complex
   PAS_chr1-1_0023_peptide => PAS_chr1-1_0023_translocate_1  (cytoplasm)